# Tryptophan metabolism - Burkholderia vietnamiensis LMG 10929
KEGG pathway bve00380
Organism: Burkholderia vietnamiensis LMG 10929 (Prokaryotes > Bacteria > Betaproteobacteria > Burkholderia)
Genes are placed on KEGG's reference pathway by orthology. The organism may not use every step.
Class: Metabolism > Amino acid metabolism

Tryptophan metabolism, tryptophan => kynurenine => 2-aminomuconate (module M00038, partly present)
(1) L-Tryptophan => L-Formylkynurenine. L-Tryptophan + Oxygen <=> L-Formylkynurenine (R00678, EC 1.13.11.11). Catalysed by tryptophan 2,3-dioxygenase: kynA (AK36_1321).
(2) L-Formylkynurenine => L-Kynurenine. L-Formylkynurenine + H2O <=> Formate + L-Kynurenine (R01959, EC 3.5.1.9). Catalysed by arylformamidase: kynB (AK36_1323).
(3) L-Kynurenine => 3-Hydroxy-L-kynurenine. Reaction R01960. No gene is listed for this step.
(4) 3-Hydroxy-L-kynurenine => 3-Hydroxyanthranilate. 3-Hydroxy-L-kynurenine + H2O <=> 3-Hydroxyanthranilate + L-Alanine (R02668, EC 3.7.1.3). Catalysed by kynureninase: kynU (AK36_1322).
(5) 3-Hydroxyanthranilate => 2-Amino-3-carboxymuconate semialdehyde. Reaction R02665. No gene is listed for this step.
(6) 2-Amino-3-carboxymuconate semialdehyde => 2-Aminomuconate semialdehyde. 2-Amino-3-carboxymuconate semialdehyde <=> 2-Aminomuconate semialdehyde + CO2 (R04323, EC 4.1.1.45). Catalysed by aminocarboxymuconate-semialdehyde decarboxylase: AK36_5816.
(7) 2-Aminomuconate semialdehyde => 2-Aminomuconate. Reaction R03889. No gene is listed for this step.

Further reactions
* 3-Hydroxyanthranilate => Cinnavalininate. 2 3-Hydroxyanthranilate + 4 Oxygen <=> Cinnavalininate + 2 Superoxide + 2 Hydrogen peroxide + 2 H+ (R02670, EC 1.11.1.21, 1.11.1.6). Catalysed by catalase: AK36_5225, AK36_740; catalase-peroxidase: katG (AK36_117), katG (AK36_3683).
* Indole-3-acetaldehyde => Indole-3-acetate. Indole-3-acetaldehyde + NAD+ + H2O <=> Indole-3-acetate + NADH + H+ (R02678, EC 1.2.1.3). Catalysed by aldehyde dehydrogenase (NAD+): AK36_1488, AK36_2171, AK36_5844, AK36_6024.
* L-Tryptophan => (Indol-3-yl)acetamide. L-Tryptophan + Oxygen <=> (Indol-3-yl)acetamide + CO2 + H2O (R00679, EC 1.13.12.3). Catalysed by tryptophan 2-monooxygenase: AK36_4384.
* (Indol-3-yl)acetamide => Indole-3-acetate. (Indol-3-yl)acetamide + H2O <=> Indole-3-acetate + Ammonia (R03096, EC 3.5.1.4, 3.5.1.-). Catalysed by amidase: AK36_3436, AK36_3685, AK36_564; indoleacetamide hydrolase: AK36_4390.
* 3-Indoleacetonitrile => Indole-3-acetate. 3-Indoleacetonitrile + 2 H2O <=> Indole-3-acetate + Ammonia (R03093, EC 3.5.5.1). Catalysed by nitrilase: AK36_140, AK36_5522.
* L-Formylkynurenine => Formylanthranilate. L-Formylkynurenine + H2O <=> Formylanthranilate + L-Alanine (R03936, EC 3.7.1.3). Catalysed by kynureninase: kynU.
* Formylanthranilate => Anthranilate. Formylanthranilate + H2O <=> Formate + Anthranilate (R00988, EC 3.5.1.9). Catalysed by arylformamidase: kynB.
* L-Kynurenine => Anthranilate. L-Kynurenine + H2O <=> Anthranilate + L-Alanine (R00987, EC 3.7.1.3). Catalysed by kynureninase: kynU.
* 2-Oxoadipate => Glutaryl-CoA. 2-Oxoadipate + CoA + NAD+ <=> Glutaryl-CoA + CO2 + NADH + H+ (R01933, EC 1.2.1.-). Catalysed by dihydrolipoyl dehydrogenase: lpdA (AK36_1753), lpdA (AK36_2376); 2-oxoglutarate dehydrogenase E2 component (dihydrolipoamide succinyltransferase): sucB (AK36_2377).
* Glutaryl-CoA => Crotonoyl-CoA. Glutaryl-CoA + Electron-transferring flavoprotein <=> Crotonoyl-CoA + Reduced electron-transferring flavoprotein + CO2 (R02488, EC 1.3.8.6). Catalysed by glutaryl-CoA dehydrogenase: AK36_55.
* Crotonoyl-CoA => (S)-3-Hydroxybutanoyl-CoA. (S)-3-Hydroxybutanoyl-CoA <=> Crotonoyl-CoA + H2O (R03026, EC 4.2.1.17). Catalysed by enoyl-CoA hydratase: AK36_291.
* Acetoacetyl-CoA => Acetyl-CoA. 2 Acetyl-CoA <=> CoA + Acetoacetyl-CoA (R00238, EC 2.3.1.16, 2.3.1.9). Catalysed by acetyl-CoA C-acetyltransferase: AK36_1125, AK36_1981, AK36_2127, thlA (AK36_4684), AK36_5006, AK36_5136.
* 5-Hydroxy-N-formylkynurenine => 5-Hydroxykynurenine. 5-Hydroxy-N-formylkynurenine + H2O <=> 5-Hydroxykynurenine + Formate (R04911, EC 3.5.1.9). Catalysed by arylformamidase: kynB.
* 5-Hydroxyindoleacetaldehyde => 5-Hydroxyindoleacetate. 5-Hydroxyindoleacetaldehyde + NAD+ + H2O <=> 5-Hydroxyindoleacetate + H+ + NADH (R04903, EC 1.2.1.3). Catalysed by aldehyde dehydrogenase (NAD+): AK36_1488, AK36_2171, AK36_5844, AK36_6024.
